One subsystem of AGORA2 Helicobacter pylori UM066, a genome-scale metabolic model of Helicobacter pylori UM066, version 2.01: 11 reactions and 11 genes.
Reactions are grouped by the subsystem they have in other AGORA2 strains.

1. Erythrose 4-phosphate dehydrogenase, EC 1.2.1.72
   D-Erythrose 4-phosphate + H2O + NAD+ <=> 4-Phospho-D-erythronate + 2 H+ + NADH  (cytoplasm)
   Genes: N201_RS14005 or N201_RS15155

2. Pyridoxine biosynthesis glutamine amidotransferase, EC 2.4.2.-
   Glyceraldehyde 3-phosphate + L-glutamine + D-ribulose 5-phosphate(2-) => L-glutamate + 3 H2O + H+ + phosphate + Pyridoxal 5-phosphate  (cytoplasm)

3. O-Phospho-4-hydroxy-L-threonine:2-oxoglutarate aminotransferase, EC 2.6.1.52
   L-glutamate + 2-Oxo-3-hydroxy-4-phosphobutanoate <=> 2-Oxoglutarate + O-Phospho-4-hydroxy-L-threonine  (cytoplasm)
   Genes: N201_RS11280

4. 4-Hydroxy-L-threonine synthase, EC 4.2.3.1
   H2O + O-Phospho-4-hydroxy-L-threonine => 4-Hydroxy-L-threonine + phosphate  (cytoplasm)
   Genes: N201_RS14690 or WP_015643288.1

5. NAD-dependent threonine 4-phosphate dehydrogenase, EC 1.1.1.262
   NAD+ + O-Phospho-4-hydroxy-L-threonine <=> 2-Amino-3-oxo-4-phosphonooxybutyrate + H+ + NADH  (cytoplasm)
   Genes: N201_RS15480 or WP_015643386.1 or N201_RS15480 or WP_015643386.1

6. 4-hydroxythreonine-4-phosphate dehydrogenase, EC 1.1.1.262
   2-Amino-3-oxo-4-phosphonooxybutyrate + H+ => 3-Amino-2-oxopropyl phosphate + CO2  (cytoplasm)
   Genes: N201_RS15480 or WP_015643386.1

7. pyridoxine 5-phosphate synthase, EC 2.6.99.2
   3-Amino-2-oxopropyl phosphate + 1-deoxy-D-xylulose 5-phosphate => 2 H2O + H+ + Pyridoxine 5-phosphate + phosphate  (cytoplasm)
   Genes: WP_015643387.1 or N201_RS15485

8. 4-(phosphonooxy)threonine:NAD oxidoreductase
   NAD+ + O-Phospho-4-hydroxy-L-threonine <=> 3-Amino-2-oxopropyl phosphate + CO2 + NADH  (cytoplasm)
   Genes: N201_RS15480 or WP_015643386.1

9. Pyridoxamine Kinase, EC 2.7.1.35
   ATP + Pyridoxamine => ADP + H+ + Pyridoxamine 5-phosphate  (cytoplasm)
   Genes: N201_RS10265 or WP_000261737.1

10. Pyridoxal Kinase, EC 2.7.1.35
   ATP + Pyridoxal => ADP + H+ + Pyridoxal 5-phosphate  (cytoplasm)
   Genes: N201_RS10265 or WP_000261737.1

11. Pyridoxine Kinase, EC 2.7.1.35
   ATP + Pyridoxine => ADP + H+ + Pyridoxine 5-phosphate  (cytoplasm)
   Genes: N201_RS10265 or WP_000261737.1

Genes: N201_RS14690, WP_015643288.1, N201_RS15480, WP_015643386.1, N201_RS14005, N201_RS15155, N201_RS11280, WP_015643387.1, N201_RS15485, N201_RS10265, WP_000261737.1

Subsystem: Vitamin B6 metabolism